Lactobacillus sakei strain FAM18311 (Tjmoutinho/Lactobacillus): Histidine metabolism
Organism: Latilactobacillus sakei
3 reactions and 3 genes.
The model file names no subsystems; reactions are grouped by the subsystem or pathway that their identifiers have in BiGG, VMH, KEGG or MetaCyc, so a group may be only a fragment of its pathway.

1. N-Formyl-L-aspartate amidohydrolase, EC 3.5.1.15, 3.5.1.8
   H2O + N-Formyl-L-aspartate ⇌ L-Aspartate + Formate  (cytosol)
   Genes: 1599__SBML_DOT8SBML_DOT__peg_._1852

2. N-Formimino-L-glutamate formiminohydrolase, EC 3.5.3.8
   L-Glutamate + Formamide → H2O + N-Formimino-L-glutamate  (cytosol)
   Genes: 1599__SBML_DOT8SBML_DOT__peg_._654

3. 5-Formiminotetrahydrofolate:L-glutamate N-formiminotransferase, EC 2.1.2.5
   L-Glutamate + 5-Formiminotetrahydrofolate ⇌ Tetrahydrofolate + N-Formimino-L-glutamate  (cytosol)
   Genes: 1599__SBML_DOT8SBML_DOT__peg_._679